Pathway: Metabolic pathways - Lachnoanaerobaculum gingivalis (part 5 of 5)
KEGG pathway lgg01100
Organism: Lachnoanaerobaculum gingivalis (Prokaryotes > Bacteria > Clostridia > Lachnoanaerobaculum)
Derived from the reference map by orthology, which does not show that the pathway is active here.

[Further reactions]
- Biotin <=> Biotinyl-5'-AMP. ATP + Biotin <=> Diphosphate + Biotinyl-5'-AMP (R01074, EC 6.3.4.15). Catalysed by BirA family transcriptional regulator, biotin operon repressor / biotin---[acetyl-CoA-carboxylase] ligase: QJR73_13910.
- Biotinyl-5'-AMP <=> Holo-[carboxylase]. Biotinyl-5'-AMP + Apo-[carboxylase] <=> AMP + Holo-[carboxylase] (R05145, EC 6.3.4.15). Catalysed by BirA family transcriptional regulator, biotin operon repressor / biotin---[acetyl-CoA-carboxylase] ligase: QJR73_13910.
- Urea <=> HCO3-. Urea + 2 H2O <=> HCO3- + 2 Ammonia (R13420, EC 3.5.1.5). Catalysed by urease subunit alpha: ureC (QJR73_11430); urease subunit beta: QJR73_11435; urease subunit gamma: QJR73_11440.
- Starch <=> Dextrin. Starch <=> Dextrin + Maltose (R02112, EC 3.2.1.133). Catalysed by cyclomaltodextrinase / maltogenic alpha-amylase / neopullulanase: QJR73_06370.
- Cyclomaltodextrin <=> Maltodextrin. Cyclomaltodextrin + H2O <=> Maltodextrin (R03122, EC 3.2.1.54). Catalysed by cyclomaltodextrinase / maltogenic alpha-amylase / neopullulanase: QJR73_06370.
- Maltodextrin <=> Maltose. Maltodextrin + H2O <=> Maltose (R11262, EC 3.2.1.133). Catalysed by cyclomaltodextrinase / maltogenic alpha-amylase / neopullulanase: QJR73_06370.
- Maltose <=> D-Glucose. Maltose + H2O <=> 2 D-Glucose (R00028, EC 3.2.1.20). Catalysed by alpha-glucosidase: QJR73_00175, QJR73_12440.
- Maltose <=> D-Glucose. Amylose + n D-Glucose <=> n Maltose (R05196, EC 2.4.1.25). Catalysed by 4-alpha-glucanotransferase: malQ.
- Tetrahydrobiopterin <=> 7,8-Dihydrobiopterin. Tetrahydrobiopterin + NADP+ <=> 7,8-Dihydrobiopterin + NADPH + H+ (R11765, EC 1.5.1.3). Catalysed by dihydrofolate reductase: QJR73_07650.
- Naringenin <=> Naringenin 7-O-beta-D-glucoside. Naringenin 7-O-beta-D-glucoside + H2O <=> Naringenin + beta-D-Glucose (R13081, EC 3.2.1.21). Catalysed by beta-glucosidase: QJR73_01085, QJR73_01095.
- N-Acetylneuraminate <=> N-Acetyl-D-mannosamine. N-Acetylneuraminate <=> N-Acetyl-D-mannosamine + Pyruvate (R01811, EC 4.1.3.3). Catalysed by N-acetylneuraminate lyase: QJR73_11100.
- (S)-4-Hydroxymandelonitrile <=> Dhurrin. Dhurrin + H2O <=> (S)-4-Hydroxymandelonitrile + beta-D-Glucose (R10035, EC 3.2.1.21). Catalysed by beta-glucosidase: QJR73_01085, QJR73_01095.
- L-Ribulose 5-phosphate <=> L-Ribulose. ATP + L-Ribulose <=> ADP + L-Ribulose 5-phosphate (R02439, EC 2.7.1.16). Catalysed by ribulokinase: QJR73_11700.
- Molybdoenzyme molybdenum cofactor <=> Cytidylyl molybdenum cofactor. Molybdoenzyme molybdenum cofactor + CTP <=> Cytidylyl molybdenum cofactor + Diphosphate (R11582, EC 2.7.7.76). Catalysed by molybdenum cofactor cytidylyltransferase: QJR73_02465.
- Propanoate <=> Propanoyl phosphate. ATP + Propanoate <=> ADP + Propanoyl phosphate (R01353, EC 2.7.2.1). Catalysed by acetate kinase: QJR73_01840.
- D-Tagatose 6-phosphate <=> D-Tagatose 1,6-bisphosphate. D-Tagatose 6-phosphate + ATP <=> D-Tagatose 1,6-bisphosphate + ADP (R03236, EC 2.7.1.11). Catalysed by 6-phosphofructokinase 1: pfkA; ATP-dependent phosphofructokinase / diphosphate-dependent phosphofructokinase: QJR73_08085, QJR73_13980.
- D-Tagatose 6-phosphate <=> D-Tagatose 1,6-bisphosphate. CTP + D-Tagatose 6-phosphate <=> CDP + D-Tagatose 1,6-bisphosphate (R03237, EC 2.7.1.11). Catalysed by 6-phosphofructokinase 1: pfkA.
- D-Tagatose 6-phosphate <=> D-Tagatose 1,6-bisphosphate. UTP + D-Tagatose 6-phosphate <=> UDP + D-Tagatose 1,6-bisphosphate (R03238, EC 2.7.1.11). Catalysed by 6-phosphofructokinase 1: pfkA.
- D-Tagatose 6-phosphate <=> D-Tagatose 1,6-bisphosphate. ITP + D-Tagatose 6-phosphate <=> IDP + D-Tagatose 1,6-bisphosphate (R03239, EC 2.7.1.11). Catalysed by 6-phosphofructokinase 1: pfkA.
- Glycerone <=> Glycerone phosphate. Phosphoenolpyruvate + Glycerone <=> Pyruvate + Glycerone phosphate (R01012, EC 2.7.1.121). Catalysed by phosphoenolpyruvate---glycerone phosphotransferase subunit DhaK: QJR73_00040; phosphoenolpyruvate---glycerone phosphotransferase subunit DhaL: QJR73_00045.
- Glycerone <=> Glycerol. Glycerol + NAD+ <=> Glycerone + NADH + H+ (R01034, EC 1.1.1.6). Catalysed by glycerol dehydrogenase: QJR73_10360.
- 4-Aminobutyraldehyde <=> 4-Aminobutanoate. 4-Aminobutyraldehyde + NADP+ + H2O <=> 4-Aminobutanoate + NADPH + H+ (R01986, EC 1.2.1.3). Catalysed by aldehyde dehydrogenase (NAD+): QJR73_00975, QJR73_04960.
- 4-Aminobutyraldehyde <=> 4-Aminobutanoate. 4-Aminobutyraldehyde + NAD+ + H2O <=> 4-Aminobutanoate + NADH + H+ (R02549, EC 1.2.1.3). Catalysed by aldehyde dehydrogenase (NAD+): QJR73_00975, QJR73_04960.
- 3,4-Dihydroxymandelaldehyde <=> 3,4-Dihydroxyphenylethyleneglycol. 3,4-Dihydroxyphenylethyleneglycol + NAD+ <=> 3,4-Dihydroxymandelaldehyde + NADH + H+ (R04880, EC 1.1.1.1). Catalysed by acetaldehyde dehydrogenase / alcohol dehydrogenase: adhE.
- 3'-Phosphoadenylyl sulfate <=> Adenylyl sulfate. 3'-Phosphoadenylyl sulfate + H2O <=> Adenylyl sulfate + Orthophosphate (R00508, EC 3.1.3.7). Catalysed by bifunctional oligoribonuclease and PAP phosphatase NrnA: QJR73_08430.
- UDP-L-arabinose <=> UDP-L-arabinofuranose (R09009, EC 5.4.99.9). Catalysed by UDP-galactopyranose mutase: glf.
- Lactose <=> alpha-D-Glucose + D-Galactose. Lactose + H2O <=> alpha-D-Glucose + D-Galactose (R01678, EC 3.2.1.23). Catalysed by beta-galactosidase: QJR73_07185, QJR73_14335; evolved beta-galactosidase subunit alpha: QJR73_09205.
- Raffinose <=> Sucrose. Raffinose + H2O <=> D-Galactose + Sucrose (R01103, EC 3.2.1.22). Catalysed by alpha-galactosidase: QJR73_01285, QJR73_03390.
- Raffinose <=> Melibiose. Raffinose + H2O <=> Melibiose + D-Fructose (R02410, EC 3.2.1.26). Catalysed by beta-fructofuranosidase: QJR73_01050, QJR73_06465, QJR73_06485, QJR73_12920.
- Melibiose <=> D-Glucose. Melibiose + H2O <=> D-Galactose + D-Glucose (R01101, EC 3.2.1.22). Catalysed by alpha-galactosidase: QJR73_01285, QJR73_03390.
- Stachyose <=> D-Gal alpha 1->6D-Gal alpha 1->6D-Glucose. Stachyose + H2O <=> D-Gal alpha 1->6D-Gal alpha 1->6D-Glucose + D-Fructose (R03635, EC 3.2.1.26). Catalysed by beta-fructofuranosidase: QJR73_01050, QJR73_06465, QJR73_06485, QJR73_12920.
- D-Gal alpha 1->6D-Gal alpha 1->6D-Glucose <=> D-Galactose. D-Gal alpha 1->6D-Gal alpha 1->6D-Glucose + H2O <=> D-Galactose + Melibiose (R05549, EC 3.2.1.22). Catalysed by alpha-galactosidase: QJR73_01285, QJR73_03390.
- Raffinose <=> Stachyose. Stachyose + H2O <=> Raffinose + D-Galactose (R03634, EC 3.2.1.22). Catalysed by alpha-galactosidase: QJR73_01285, QJR73_03390.
- sn-Glycerol 3-phosphate <=> Glycerone phosphate. sn-Glycerol 3-phosphate + NAD+ <=> Glycerone phosphate + NADH + H+ (R00842, EC 1.1.1.94). Catalysed by glycerol-3-phosphate dehydrogenase (NAD(P)+): QJR73_07085.
- sn-Glycerol 3-phosphate <=> Glycerone phosphate. sn-Glycerol 3-phosphate + NADP+ <=> Glycerone phosphate + NADPH + H+ (R00844, EC 1.1.1.94). Catalysed by glycerol-3-phosphate dehydrogenase (NAD(P)+): QJR73_07085.
- sn-Glycerol 3-phosphate <=> Glycerol. ATP + Glycerol <=> ADP + sn-Glycerol 3-phosphate (R00847, EC 2.7.1.30). Catalysed by glycerol kinase: glpK (QJR73_10395).
- sn-Glycerol 3-phosphate <=> 1-Acyl-sn-glycerol 3-phosphate. Acyl phosphate + sn-Glycerol 3-phosphate <=> 1-Acyl-sn-glycerol 3-phosphate + Orthophosphate (R12241, EC 2.3.1.275). Catalysed by acyl phosphate:glycerol-3-phosphate acyltransferase: plsY (QJR73_07090).
- N-Acetyl-D-glucosamine 6-phosphate <=> D-Glucosamine 6-phosphate. N-Acetyl-D-glucosamine 6-phosphate + H2O <=> D-Glucosamine 6-phosphate + Acetate (R02059, EC 3.5.1.25). Catalysed by N-acetylglucosamine-6-phosphate deacetylase: nagA (QJR73_07050).
- N-Acetyl-D-glucosamine 6-phosphate <=> N-Acetyl-D-mannosamine 6-phosphate (R02087, EC 5.1.3.9). Catalysed by N-acylglucosamine-6-phosphate 2-epimerase: QJR73_02500.
- N-Acetyl-D-glucosamine 6-phosphate <=> N-Acetylmuramic acid 6-phosphate. (R)-Lactate + N-Acetyl-D-glucosamine 6-phosphate <=> N-Acetylmuramic acid 6-phosphate + H2O (R08555, EC 4.2.1.126). Catalysed by N-acetylmuramic acid 6-phosphate etherase: murQ (QJR73_07390).
- Ethylene glycol <=> Glycolaldehyde. Ethylene glycol + NAD+ <=> Glycolaldehyde + NADH + H+ (R01781, EC 1.1.1.77). Catalysed by lactaldehyde reductase: fucO (QJR73_00800).
- Lactosylceramide <=> Globotriaosylceramide. H2O + Globotriaosylceramide <=> D-Galactose + Lactosylceramide (R05961, EC 3.2.1.22). Catalysed by alpha-galactosidase: QJR73_01285, QJR73_03390.
- Pectate <=> 4-(4-Deoxy-alpha-D-gluc-4-enuronosyl)-D-galacturonate. Pectate <=> 4-(4-Deoxy-alpha-D-gluc-4-enuronosyl)-D-galacturonate + Pectate (R02361, EC 4.2.2.9). Catalysed by pectate disaccharide-lyase: QJR73_03050.
- 5-Dehydro-4-deoxy-D-glucuronate <=> (4S)-4,6-Dihydroxy-2,5-dioxohexanoate (R04383, EC 5.3.1.17). Catalysed by 4-deoxy-L-threo-5-hexosulose-uronate ketol-isomerase: kduI (QJR73_01820).
- CDP-diacylglycerol <=> Phosphatidylglycerophosphate. CDP-diacylglycerol + sn-Glycerol 3-phosphate <=> CMP + Phosphatidylglycerophosphate (R01801, EC 2.7.8.5). Catalysed by CDP-diacylglycerol---glycerol-3-phosphate 3-phosphatidyltransferase: pgsA (QJR73_05475).
- Cardiolipin <=> Phosphatidylglycerol. 2 Phosphatidylglycerol <=> Cardiolipin + Glycerol (R07390, EC 2.7.8.-). Catalysed by cardiolipin synthase A/B: cls (QJR73_05565).
- D-Glucose 6-phosphate <=> D-Glucose. ATP + D-Glucose <=> ADP + D-Glucose 6-phosphate (R00299, EC 2.7.1.2). Catalysed by glucokinase: QJR73_14385.
- D-Glucose 6-phosphate <=> D-Fructose 6-phosphate (R00771, EC 5.3.1.9). Catalysed by glucose-6-phosphate isomerase: QJR73_14365.
- Lactosylceramide <=> Glucosylceramide. Lactosylceramide + H2O <=> Glucosylceramide + D-Galactose (R03355, EC 3.2.1.23). Catalysed by beta-galactosidase: QJR73_07185, QJR73_14335.
- Glutathione disulfide <=> Glutathione. Hydrogen peroxide + 2 Glutathione <=> Glutathione disulfide + 2 H2O (R00274, EC 1.11.1.9). Catalysed by glutathione peroxidase: QJR73_12015.
- L-Fucose <=> L-Fuculose (R03163, EC 5.3.1.25, 5.3.1.3). Catalysed by L-fucose/D-arabinose isomerase: QJR73_00770.
- L-Fuculose 1-phosphate <=> Glycerone phosphate. L-Fuculose 1-phosphate <=> Glycerone phosphate + (S)-Lactaldehyde (R02262, EC 4.1.2.17). Catalysed by L-fuculose-phosphate aldolase: QJR73_00775.
- Nitroalkane <=> Nitrite. Ethylnitronate + Oxygen + Reduced FMN <=> Acetaldehyde + Nitrite + FMN + H2O (R00025, EC 1.13.12.16). Catalysed by nitronate monooxygenase: QJR73_11290.
- 4-Hydroxy-2-oxoglutarate <=> Glyoxylate. 4-Hydroxy-2-oxoglutarate <=> Pyruvate + Glyoxylate (R00470, EC 4.1.3.42). Catalysed by 2-dehydro-3-deoxyphosphogluconate aldolase / (4S)-4-hydroxy-2-oxoglutarate aldolase: QJR73_09915.
- L-Asparagine <=> L-Aspartate. ATP + L-Aspartate + Ammonia <=> AMP + Diphosphate + L-Asparagine (R00483, EC 6.3.1.1). Catalysed by aspartate--ammonia ligase: asnA (QJR73_00150).
- L-Asparagine <=> L-Aspartate. L-Asparagine + H2O <=> L-Aspartate + Ammonia (R00485, EC 3.5.1.1). Catalysed by L-asparaginase: QJR73_05755.
- ITP <=> IMP. ITP + H2O <=> IMP + Diphosphate (R00720, EC 3.6.1.66). Catalysed by XTP/dITP diphosphohydrolase: rdgB.
- Ethanol <=> Acetaldehyde. Ethanol + NAD+ <=> Acetaldehyde + NADH + H+ (R00754, EC 1.1.1.1). Catalysed by acetaldehyde dehydrogenase / alcohol dehydrogenase: adhE.
- D-Sorbitol <=> D-Fructose. D-Sorbitol + NAD+ <=> D-Fructose + NADH + H+ (R00875, EC 1.1.1.14). Catalysed by L-iditol 2-dehydrogenase: QJR73_11680.
- D-Ribose <=> D-Ribose 5-phosphate. ATP + D-Ribose <=> ADP + D-Ribose 5-phosphate (R01051, EC 2.7.1.15). Catalysed by ribokinase: QJR73_00050.
- ADP-ribose <=> D-Ribose 5-phosphate. ADP-ribose + H2O <=> AMP + D-Ribose 5-phosphate (R01054, EC 3.6.1.13, 3.6.1.-). Catalysed by ADP-ribose diphosphatase: QJR73_00620.
- Butanal <=> Butanoyl-CoA. Butanal + CoA + NAD+ <=> Butanoyl-CoA + NADH + H+ (R01172, EC 1.2.1.10). Catalysed by acetaldehyde dehydrogenase / alcohol dehydrogenase: adhE.
- O-Acetyl-L-homoserine <=> L-Homocysteine. O-Acetyl-L-homoserine + Hydrogen sulfide <=> L-Homocysteine + Acetate (R01287, EC 2.5.1.49). Catalysed by O-acetylhomoserine (thiol)-lyase: QJR73_04835.
- D-Xylose <=> D-Xylulose (R01432, EC 5.3.1.5). Catalysed by xylose isomerase: xylA.
- Cob(I)alamin <=> Cobamide coenzyme. ATP + Cob(I)alamin <=> Triphosphate + Cobamide coenzyme (R01492, EC 2.5.1.17). Catalysed by cob(I)alamin adenosyltransferase: QJR73_02915.
- Butanoic acid <=> Butanoyl-CoA. Butanoyl-CoA + Acetate <=> Butanoic acid + Acetyl-CoA (R01179, EC 2.8.3.8). Catalysed by acetate CoA/acetoacetate CoA-transferase alpha subunit: QJR73_11490; acetate CoA/acetoacetate CoA-transferase beta subunit: QJR73_11495.
- (R)-S-Lactoylglutathione <=> (R)-Lactate. (R)-S-Lactoylglutathione + H2O <=> Glutathione + (R)-Lactate (R01736, EC 3.1.2.6). Catalysed by hydroxyacylglutathione hydrolase: QJR73_05955.
- O-Acetyl-L-homoserine <=> L-Homoserine. Acetyl-CoA + L-Homoserine <=> CoA + O-Acetyl-L-homoserine (R01776, EC 2.3.1.31). Catalysed by homoserine O-succinyltransferase/O-acetyltransferase: metA.
- O-Acetyl-L-homoserine <=> L-Homocysteine. O-Acetyl-L-homoserine + Thiosulfate + Thioredoxin + H+ <=> L-Homocysteine + Sulfite + Thioredoxin disulfide + Acetate (R02026). Catalysed by cystathionine gamma-synthase: QJR73_00625; O-acetylhomoserine (thiol)-lyase: QJR73_04835.
- Imidazole-4-acetaldehyde <=> Imidazole-4-acetate. Imidazole-4-acetaldehyde + NAD+ + H2O <=> Imidazole-4-acetate + NADH + H+ (R04065, EC 1.2.1.3). Catalysed by aldehyde dehydrogenase (NAD+): QJR73_00975, QJR73_04960.
- Propane-1,2-diol <=> (S)-Lactaldehyde. Propane-1,2-diol + NAD+ <=> (S)-Lactaldehyde + NADH + H+ (R02257, EC 1.1.1.77). Catalysed by lactaldehyde reductase: fucO.
- (S)-Lactaldehyde <=> Methylglyoxal. (S)-Lactaldehyde + NAD+ <=> Methylglyoxal + NADH + H+ (R10715, EC 1.1.1.6). Catalysed by glycerol dehydrogenase: QJR73_10360.
- Nicotinamide-beta-riboside <=> Nicotinamide. Nicotinamide-beta-riboside + Orthophosphate <=> Nicotinamide + alpha-D-Ribose 1-phosphate (R02294, EC 2.4.2.1). Catalysed by purine-nucleoside phosphorylase: QJR73_07450.
- Nicotinamide D-ribonucleotide <=> NAD+. NAD+ + H2O <=> AMP + Nicotinamide D-ribonucleotide (R00103, EC 3.6.1.22). Catalysed by NAD+ diphosphatase: nudC.
- Nicotinamide D-ribonucleotide <=> NAD+. ATP + Nicotinamide D-ribonucleotide <=> Diphosphate + NAD+ (R00137, EC 2.7.7.18). Catalysed by nicotinate-nucleotide adenylyltransferase: nadD.
- L-Rhamnulose <=> L-Rhamnulose 1-phosphate. ATP + L-Rhamnulose <=> ADP + L-Rhamnulose 1-phosphate (R03014, EC 2.7.1.5). Catalysed by rhamnulokinase: QJR73_00765.
- Deoxycytidine <=> Deoxyuridine. Deoxycytidine + H2O <=> Deoxyuridine + Ammonia (R02485, EC 3.5.4.5). Catalysed by cytidine deaminase: cdd.
- Deoxyuridine <=> Uracil. Deoxyuridine + Orthophosphate <=> Uracil + 2-Deoxy-D-ribose 1-phosphate (R02484, EC 2.4.2.3, 2.4.2.1). Catalysed by uridine phosphorylase: udp; purine-nucleoside phosphorylase: QJR73_07450.
- (R)-S-Lactoylglutathione <=> Methylglyoxal. (R)-S-Lactoylglutathione <=> Glutathione + Methylglyoxal (R02530, EC 4.4.1.5). Catalysed by lactoylglutathione lyase: QJR73_08240.
- beta-D-Fructose 6-phosphate <=> alpha-D-Glucose 6-phosphate. alpha-D-Glucose 6-phosphate <=> beta-D-Fructose 6-phosphate (R02740, EC 5.3.1.9). Catalysed by glucose-6-phosphate isomerase: QJR73_14365.
- 2-Deoxy-D-ribose 1-phosphate <=> 2-Deoxy-D-ribose 5-phosphate (R02749, EC 5.4.2.7). Catalysed by phosphopentomutase: QJR73_07455.
- 2-Deoxy-D-ribose 5-phosphate <=> D-Glyceraldehyde 3-phosphate. 2-Deoxy-D-ribose 5-phosphate <=> D-Glyceraldehyde 3-phosphate + Acetaldehyde (R01066, EC 4.1.2.4). Catalysed by deoxyribose-phosphate aldolase: deoC (QJR73_07465).
- 2-Deoxy-D-ribose 5-phosphate <=> Deoxyribose. 2-Deoxy-D-ribose 5-phosphate + ADP <=> Deoxyribose + ATP (R02750, EC 2.7.1.15). Catalysed by ribokinase: QJR73_00050.
- 3-Oxoacyl-[acyl-carrier protein] <=> (3R)-3-Hydroxyacyl-[acyl-carrier protein]. (3R)-3-Hydroxyacyl-[acyl-carrier protein] + NADP+ <=> 3-Oxoacyl-[acyl-carrier protein] + NADPH + H+ (R02767, EC 1.1.1.100). Catalysed by 3-oxoacyl-[acyl-carrier protein] reductase: fabG.
- (3R)-3-Hydroxyacyl-[acyl-carrier protein] <=> trans-2,3-Dehydroacyl-[acyl-carrier protein]. (3R)-3-Hydroxyacyl-[acyl-carrier protein] <=> trans-2,3-Dehydroacyl-[acyl-carrier protein] + H2O (R10208, EC 4.2.1.59). Catalysed by 3-hydroxyacyl-[acyl-carrier-protein] dehydratase: fabZ.
- UDP-N-acetylmuramoyl-L-alanine <=> UDP-N-acetylmuramoyl-L-alanyl-D-glutamate. ATP + UDP-N-acetylmuramoyl-L-alanine + D-Glutamate <=> ADP + Orthophosphate + UDP-N-acetylmuramoyl-L-alanyl-D-glutamate (R02783, EC 6.3.2.9). Catalysed by UDP-N-acetylmuramoylalanine--D-glutamate ligase: murD (QJR73_08545).
- UDP-N-acetylmuramoyl-L-alanyl-gamma-D-glutamyl-L-lysine <=> UDPMurNAc(oyl-L-Ala-D-gamma-Glu-L-Lys-D-Ala-D-Ala). ATP + UDP-N-acetylmuramoyl-L-alanyl-gamma-D-glutamyl-L-lysine + D-Alanyl-D-alanine <=> ADP + Orthophosphate + UDPMurNAc(oyl-L-Ala-D-gamma-Glu-L-Lys-D-Ala-D-Ala) (R04573, EC 6.3.2.10). Catalysed by UDP-N-acetylmuramoyl-tripeptide--D-alanyl-D-alanine ligase: murF.
- UDPMurNAc(oyl-L-Ala-D-gamma-Glu-L-Lys-D-Ala-D-Ala) <=> MurAc(oyl-L-Ala-D-gamma-Glu-L-Lys-D-Ala-D-Ala)-diphospho-undecaprenol. UDPMurNAc(oyl-L-Ala-D-gamma-Glu-L-Lys-D-Ala-D-Ala) + di-trans,poly-cis-Undecaprenyl phosphate <=> UMP + MurAc(oyl-L-Ala-D-gamma-Glu-L-Lys-D-Ala-D-Ala)-diphospho-undecaprenol (R05629, EC 2.7.8.13). Catalysed by phospho-N-acetylmuramoyl-pentapeptide-transferase: mraY.
- MurAc(oyl-L-Ala-D-gamma-Glu-L-Lys-D-Ala-D-Ala)-diphospho-undecaprenol <=> Undecaprenyl-diphospho-N-acetylmuramoyl-(N-acetylglucosamine)-L-alanyl-gamma-D-glutamyl-L-lysyl-D-alanyl-D-alanine. MurAc(oyl-L-Ala-D-gamma-Glu-L-Lys-D-Ala-D-Ala)-diphospho-undecaprenol + UDP-N-acetyl-alpha-D-glucosamine <=> Undecaprenyl-diphospho-N-acetylmuramoyl-(N-acetylglucosamine)-L-alanyl-gamma-D-glutamyl-L-lysyl-D-alanyl-D-alanine + UDP (R05662, EC 2.4.1.227). Catalysed by UDP-N-acetylglucosamine--N-acetylmuramyl-(pentapeptide) pyrophosphoryl-undecaprenol N-acetylglucosamine transferase: QJR73_14355.
- XTP <=> Xanthosine 5'-phosphate. XTP + H2O <=> Xanthosine 5'-phosphate + Diphosphate (R02720, EC 3.6.1.66). Catalysed by XTP/dITP diphosphohydrolase: rdgB.
- Pantetheine <=> Pantetheine 4'-phosphate. ATP + Pantetheine <=> ADP + Pantetheine 4'-phosphate (R02971, EC 2.7.1.33). Catalysed by type III pantothenate kinase: QJR73_08525.
- 3-Mercaptolactate <=> Mercaptopyruvate. 3-Mercaptolactate + NAD+ <=> Mercaptopyruvate + NADH + H+ (R03104, EC 1.1.1.27). Catalysed by L-lactate dehydrogenase: QJR73_02565.
- UDP-N-acetylmuramoyl-L-alanine <=> UDP-N-acetylmuramate. ATP + UDP-N-acetylmuramate + L-Alanine <=> ADP + Orthophosphate + UDP-N-acetylmuramoyl-L-alanine (R03193, EC 6.3.2.8). Catalysed by UDP-N-acetylmuramate--alanine ligase: murC (QJR73_02330).
- O-Acetyl-L-homoserine <=> L-Cystathionine. O-Acetyl-L-homoserine + L-Cysteine <=> L-Cystathionine + Acetate (R03217, EC 2.5.1.48). Catalysed by cystathionine gamma-synthase: QJR73_00625.
- 4-Trimethylammoniobutanal <=> 4-Trimethylammoniobutanoate. 4-Trimethylammoniobutanal + NAD+ + H2O <=> 4-Trimethylammoniobutanoate + NADH + H+ (R03283, EC 1.2.1.3). Catalysed by aldehyde dehydrogenase (NAD+): QJR73_00975, QJR73_04960.
- Butanal <=> 1-Butanol. Butanal + NADH + H+ <=> 1-Butanol + NAD+ (R03544, EC 1.1.1.-). Catalysed by butanol dehydrogenase: QJR73_00640.
- Butanal <=> 1-Butanol. Butanal + NADPH + H+ <=> 1-Butanol + NADP+ (R03545, EC 1.1.1.-). Catalysed by butanol dehydrogenase: QJR73_00640.
- Carbamate <=> Carbamoyl phosphate. ATP + Carbamate <=> ADP + Carbamoyl phosphate (R01395, EC 2.7.2.2, 6.3.5.5). Catalysed by carbamate kinase: arcC; carbamoyl-phosphate synthase large subunit: QJR73_00435.
- D-Allose 6-phosphate <=> D-Allulose 6-phosphate (R09030, EC 5.3.1.6). Catalysed by ribose 5-phosphate isomerase B: rpiB, QJR73_11660.
- L-Selenocysteine <=> L-Alanine + Hydrogen selenide. L-Selenocysteine + Reduced acceptor <=> Hydrogen selenide + L-Alanine + Acceptor (R03599, EC 4.4.1.16). Catalysed by cysteine desulfurase / selenocysteine lyase: QJR73_01955.
- Hydrogen selenide <=> Selenophosphoric acid. ATP + Hydrogen selenide + H2O <=> AMP + Selenophosphoric acid + Orthophosphate (R03595, EC 2.7.9.3). Catalysed by selenide, water dikinase: selD (QJR73_02430).
- Glutaminyl-tRNA <=> L-Glutamine. ATP + L-Glutamine + tRNA(Gln) <=> AMP + Diphosphate + Glutaminyl-tRNA (R03652, EC 6.1.1.18). Catalysed by glutaminyl-tRNA synthetase: QJR73_07780.
- Phylloquinone <=> Phylloquinol. Phylloquinone + NADH + H+ <=> Phylloquinol + NAD+ (R03816, EC 1.6.5.2). Catalysed by NAD(P)H dehydrogenase (quinone): QJR73_03870, QJR73_03910.
- alpha-D-Galactosyl-(1->4)-beta-D-galactosyl-(1->4)-beta-D-glucosyl-(1<->1)-ceramide <=> Lactosylceramide. alpha-D-Galactosyl-(1->4)-beta-D-galactosyl-(1->4)-beta-D-glucosyl-(1<->1)-ceramide + H2O <=> D-Galactose + Lactosylceramide (R03618, EC 3.2.1.22). Catalysed by alpha-galactosidase: QJR73_01285, QJR73_03390.
- 2-Methylbut-2-enoyl-CoA <=> (S)-2-Methylbutanoyl-CoA. (S)-2-Methylbutanoyl-CoA + Acceptor <=> 2-Methylbut-2-enoyl-CoA + Reduced acceptor (R03172, EC 1.3.8.1). Catalysed by butyryl-CoA dehydrogenase: QJR73_11470.
- 5-Hydroxyindoleacetaldehyde <=> 5-Hydroxyindoleacetate. 5-Hydroxyindoleacetaldehyde + NAD+ + H2O <=> 5-Hydroxyindoleacetate + H+ + NADH (R04903, EC 1.2.1.3). Catalysed by aldehyde dehydrogenase (NAD+): QJR73_00975, QJR73_04960.
- L-Selenocysteine <=> L-Selenocystathionine. O-Phosphorylhomoserine + L-Selenocysteine <=> L-Selenocystathionine + Orthophosphate (R04944, EC 2.5.1.48). Catalysed by cystathionine gamma-synthase: QJR73_00625.
- L-Selenocystathionine <=> Selenohomocysteine. L-Selenocystathionine + H2O <=> Selenohomocysteine + Ammonia + Pyruvate (R04941, EC 4.4.1.13). Catalysed by cysteine-S-conjugate beta-lyase: QJR73_00630, QJR73_06600.
- Selenohomocysteine <=> L-Selenomethionine. Selenohomocysteine + 5-Methyltetrahydropteroyltri-L-glutamate <=> L-Selenomethionine + Tetrahydropteroyltri-L-glutamate (R09365, EC 2.1.1.13). Catalysed by 5-methyltetrahydrofolate--homocysteine methyltransferase: QJR73_08365; methionine synthase / methylenetetrahydrofolate reductase (NADH): QJR73_08360.
- L-Selenomethionine <=> Selenomethionyl-tRNA(Met). ATP + L-Selenomethionine + tRNA(Met) <=> AMP + Diphosphate + Selenomethionyl-tRNA(Met) (R04773, EC 6.1.1.10). Catalysed by methionyl-tRNA synthetase: metG (QJR73_07530).
- L-Selenocysteine <=> L-Selenocystathionine. O-Succinyl-L-homoserine + L-Selenocysteine <=> L-Selenocystathionine + Succinate (R04946, EC 2.5.1.48). Catalysed by cystathionine gamma-synthase: QJR73_00625.
- D-Urobilinogen <=> Bilirubin beta-diglucuronide. Bilirubin beta-diglucuronide + 2 H2O + 3 Reduced acceptor <=> D-Urobilinogen + 2 D-Glucuronate + 3 Acceptor (R04979, EC 3.2.1.31). Catalysed by beta-glucuronidase: QJR73_11950.
- trans-3-Chloroacrylic acid <=> trans-3-Chloroallyl aldehyde. trans-3-Chloroallyl aldehyde + H2O <=> trans-3-Chloroacrylic acid + 2 H+ (R05237, EC 1.2.1.3). Catalysed by aldehyde dehydrogenase (NAD+): QJR73_00975, QJR73_04960.
- trans-3-Chloroallyl aldehyde <=> trans-3-Chloro-2-propene-1-ol. trans-3-Chloro-2-propene-1-ol + NAD+ <=> trans-3-Chloroallyl aldehyde + NADH + H+ (R05233, EC 1.1.1.1). Catalysed by acetaldehyde dehydrogenase / alcohol dehydrogenase: adhE.
- cis-3-Chloroacrylic acid <=> cis-3-Chloroallyl aldehyde. cis-3-Chloroallyl aldehyde + H2O <=> cis-3-Chloroacrylic acid + 2 H+ (R05238, EC 1.2.1.3). Catalysed by aldehyde dehydrogenase (NAD+): QJR73_00975, QJR73_04960.
- cis-3-Chloroallyl aldehyde <=> cis-3-Chloro-2-propene-1-ol. cis-3-Chloro-2-propene-1-ol + NAD+ <=> cis-3-Chloroallyl aldehyde + NADH + H+ (R05234, EC 1.1.1.1). Catalysed by acetaldehyde dehydrogenase / alcohol dehydrogenase: adhE.
- Chloroacetic acid <=> Chloroacetaldehyde. Chloroacetaldehyde + NAD+ + H2O <=> Chloroacetic acid + NADH + H+ (R05286, EC 1.2.1.3). Catalysed by aldehyde dehydrogenase (NAD+): QJR73_00975, QJR73_04960.
- Cobalt-precorrin 3 <=> Cobalt-precorrin 4. Cobalt-precorrin 3 + S-Adenosyl-L-methionine <=> Cobalt-precorrin 4 + S-Adenosyl-L-homocysteine (R05809, EC 2.1.1.131). Catalysed by precorrin-3B C17-methyltransferase / cobalt-factor III methyltransferase: cobJ.
- L-Allothreonine <=> Glycine. L-Allothreonine <=> Glycine + Acetaldehyde (R06171, EC 4.1.2.48). Catalysed by threonine aldolase: QJR73_00260.
- Linamarin <=> Acetone cyanohydrin. Linamarin + H2O <=> Acetone cyanohydrin + beta-D-Glucose (R10040, EC 3.2.1.21). Catalysed by beta-glucosidase: QJR73_01085, QJR73_01095.
- Propan-2-ol <=> Acetone. Acetone + NADPH + H+ <=> Propan-2-ol + NADP+ (R01550, EC 1.1.1.80). Catalysed by isopropanol dehydrogenase (NADP+): QJR73_00100.
- Propane-1,2-diol <=> Hydroxyacetone. Propane-1,2-diol + NAD+ <=> Hydroxyacetone + NADH + H+ (R10717, EC 1.1.1.6). Catalysed by glycerol dehydrogenase: QJR73_10360.
- (S)-2-Aminobutanoate <=> 2-Oxobutanoate. (S)-2-Aminobutanoate + 2-Oxoglutarate <=> 2-Oxobutanoate + L-Glutamate (R10991, EC 2.6.1.42). Catalysed by branched-chain amino acid aminotransferase: QJR73_07205.
- Acyl-[acyl-carrier protein] <=> Acyl phosphate. Acyl-[acyl-carrier protein] + Orthophosphate <=> Acyl phosphate + Acyl-carrier protein (R12240, EC 2.3.1.274). Catalysed by phosphate acyltransferase: plsX (QJR73_08035).
- Daidzin <=> Daidzein. Daidzin + H2O <=> Daidzein + beta-D-Glucose (R13051, EC 3.2.1.21). Catalysed by beta-glucosidase: QJR73_01085, QJR73_01095.
- Acyl-[acyl-carrier protein] + Malonyl-[acyl-carrier protein] <=> 3-Oxoacyl-[acyl-carrier protein] + CO2 + Acyl-carrier protein (R02768, EC 2.3.1.179). Catalysed by 3-oxoacyl-[acyl-carrier-protein] synthase II: fabF.

[Other genes on the map]
- atpB (QJR73_00350): F0F1 ATP synthase subunit A [K02108]
- atpF (QJR73_00360): F0F1 ATP synthase subunit B [K02109]
- atpE (QJR73_00355): ATP synthase F0 subunit C [K02110]
- atpA (QJR73_00370): F0F1 ATP synthase subunit alpha [K02111; EC 7.1.2.2, 7.2.2.1]
- atpD (QJR73_00380): F0F1 ATP synthase subunit beta [K02112; EC 7.1.2.2, 7.2.2.1]
- atpH (QJR73_00365): ATP synthase F1 subunit delta [K02113]
- atpC (QJR73_00385): ATP synthase F1 subunit epsilon [K02114]
- atpG (QJR73_00375): ATP synthase F1 subunit gamma [K02115]
- QJR73_12420: V-type ATP synthase subunit A [K02117; EC 7.1.2.2, 7.2.2.1]
- QJR73_12425: V-type ATP synthase subunit B [K02118]
- QJR73_12430: V-type ATP synthase subunit D [K02120]
- QJR73_12410: V-type ATP synthase subunit F [K02122]
- QJR73_12400: V-type ATPase 116kDa subunit family protein [K02123]
- QJR73_12405: ATP synthase subunit C [K02124]
- QJR73_00795: RbsD/FucU domain-containing protein [K02431; EC 5.1.3.29]
- QJR73_09145: RbsD/FucU domain-containing protein [K02431; EC 5.1.3.29]
- nagB (QJR73_07055): glucosamine-6-phosphate deaminase [K02564; EC 3.5.99.6]
- QJR73_01780: transglycosylase domain-containing protein [K05366; EC 2.4.99.28, 3.4.16.4]
- QJR73_05125: serine hydrolase [K07258; EC 3.4.16.4]
- QJR73_07845: D-alanyl-D-alanine carboxypeptidase family protein [K07258; EC 3.4.16.4]
- QJR73_11285: serine hydrolase [K07258; EC 3.4.16.4]
- QJR73_08555: penicillin-binding transpeptidase domain-containing protein [K08384]

[Modules complete in this genome]
- Lysine biosynthesis, DAP dehydrogenase pathway, aspartate => lysine (M00526)
- Valine/isoleucine biosynthesis, pyruvate => valine / 2-oxobutanoate => isoleucine (M00019)
- Cysteine biosynthesis, serine => cysteine (M00021)
- Tryptophan biosynthesis, chorismate => tryptophan (M00023)
- Ornithine biosynthesis, glutamate => ornithine (M00028)
- Pyrimidine degradation, uracil => beta-alanine, thymine => 3-aminoisobutanoate (M00046)
- Glucuronate degradation, glucuronate => pyruvate + glyceraldehyde-3P (M00061)
- C1-unit interconversion, prokaryotes (M00140)
- Citrate cycle, first carbon oxidation, oxaloacetate => 2-oxoglutarate (M00010)
- Glycolysis, core module involving three-carbon compounds (M00002)
- Gluconeogenesis, oxaloacetate => fructose-6P (M00003)
- PRPP biosynthesis, ribose-5P => PRPP (M00005)
- Glycolysis (Embden-Meyerhof pathway), glucose => pyruvate (M00001)
- Pentose phosphate pathway, non-oxidative phase, fructose-6P => ribose-5P (M00007)
- Proline biosynthesis, glutamate => proline (M00015)
- Methionine biosynthesis, aspartate => homoserine => methionine (M00017)
- Coenzyme A biosynthesis, pantothenate => CoA (M00120)
- Galactose degradation, Leloir pathway, galactose => alpha-D-glucose-1P (M00632)
- UDP-Gal biosynthesis, Gal => UDP-Gal (M00554)
- Isoleucine biosynthesis, threonine => 2-oxobutanoate => isoleucine (M00570)
- Galacturonate degradation, bacteria, galacturonate => pyruvate + glyceraldehyde-3P (M00631)
- F-type ATPase, prokaryotes and chloroplasts (M00157)
- Phosphate acetyltransferase-acetate kinase pathway, acetyl-CoA => acetate (M00579)
- Leucine biosynthesis, 2-oxoisovalerate => 2-oxoisocaproate (M00432)
- Fatty acid biosynthesis, elongation (M00083)
- Pyruvate oxidation, pyruvate => acetyl-CoA (M00307)
- Phosphatidylethanolamine (PE) biosynthesis, PA => PS => PE (M00093)
- Arginine biosynthesis, ornithine => arginine (M00844)
- Glycogen degradation, glycogen => glucose-6P (M00855)
- dTDP-L-Rha biosynthesis, Glc-1P => dTDP-L-Rha (M00793)
- Glycogen biosynthesis, glucose-1P => glycogen/starch (M00854)
- UDP-GlcNAc biosynthesis, prokaryotes, Fru-6P => UDP-GlcNAc (M00909)
- Thiamine salvage pathway, HMP/HET => TMP (M00899)
- UDP-MurNAc biosynthesis, Fru-6P => UDP-MurNAc (M00995)
- UDP-Galf biosynthesis, UDP-Glc => UDP-Galf (M01004)
- GDP-D-Rha biosynthesis, GDP-Man => GDP-D-Rha (M01018)
